1129792.0 (lanl/friendlyNets): Reactions with no subsystem (part 2 of 2)
Organism: Weissella oryzae
183 reactions and 178 genes.

90. anteisoheptadecanoyl-lipoteichoic acid synthesis (n=24), unlinked, D-alanine substituted
   Anteisoheptadecanoyllipoteichoic acid (n=24), linked, unsubstituted + 24 ATP + 24 D-Alanine => Anteisoheptadecanoyllipoteichoic acid (n=24), linked, D-alanine substituted + 24 PPi + 24 AMP + 48 H+  (cytosol)
   Genes: GAK31113.1

91. stearoyl-lipoteichoic acid synthesis (n=24), unlinked, D-alanine substituted
   24 ATP + 24 D-Alanine + Stearoyllipoteichoic acid (n=24), linked, unsubstituted => Stearoyllipoteichoic acid (n=24), linked, D-alanine substituted + 24 PPi + 24 AMP + 48 H+  (cytosol)
   Genes: GAK31113.1

92. murein D,D-endopeptidase (murein4px4p) (periplasm)
   two disacharide linked murein units, tetrapeptide corsslinked tetrapeptide (A2pm->D-ala) (middle of chain) + H2O <=> two linked disacharide tetrapeptide murein units (uncrosslinked, middle of chain)  (cytosol)
   Genes: GAK30334.1 or GAK31071.1 or GAK31145.1 or GAK30358.1

93. 3-hydroxyacyl-[acyl-carrier-protein] dehydratase (n-C18:1), EC 4.2.1.61
   (R)-3-hydroxy-cis-vacc-11-enoyl-[acyl-carrier protein] <=> trans-3-cis-11-vacceoyl-[acyl-carrier protein] + H2O  (cytosol)
   Genes: GAK31682.1 or GAK31673.1

94. 7-methyl-3-oxo-octanoyl-ACP:NADP+ oxidoreductase, EC 1.1.1.0
   7-methyl-3-oxo-octanoyl-ACP + NADPH + H+ <=> NADP + 7-methyl-3-hydroxy-octanoyl-ACP  (cytosol)
   Genes: GAK30966.1

95. 7-methyl-3-hydroxy-octanoyl-ACP hydro-lyase, EC 4.2.1.0
   7-methyl-3-hydroxy-octanoyl-ACP <=> 7-methyl-trans-oct-2-enoyl-ACP + H2O  (cytosol)
   Genes: GAK31682.1 or GAK31673.1

96. aminopeptidase, EC 3.4.13.18
   Ala-Leu + H2O => L-Leucine + L-Alanine  (cytosol)
   Genes: GAK30473.1 or GAK31731.1

97. CTP:pyruvate 2-O-phosphotransferase, EC 2.7.1.40
   Pyruvate + CTP => Phosphoenolpyruvate + H+ + CDP  (cytosol)
   Genes: GAK30625.1

98. myristoyl-lipoteichoic acid synthesis (n=24), linked, glucose substituted, EC 2.4.1.52
   24 UDP-glucose + Myristoyllipoteichoic acid (n=24), linked, unsubstituted <=> Myristoyllipoteichoic acid (n=24), linked, glucose substituted + 24 UDP  (cytosol)
   Genes: GAK30973.1 or GAK30972.1 or GAK31697.1 or GAK30566.1 or GAK31182.1

99. Protein biosynthesis
   => Protein biosynthesis  (cytosol)
   Genes: (GAK30260.1 and GAK31750.1 and GAK31785.1 and GAK30293.1 and GAK30931.1 and GAK29952.1 and GAK29940.1 and GAK29981.1 and GAK31734.1 and GAK29967.1 and GAK29969.1 and GAK30446.1 and GAK30263.1 and GAK30273.1 and GAK31479.1 and GAK30544.1 and GAK29961.1 and GAK29930.1 and GAK30261.1 and GAK29977.1 and GAK31371.1 and GAK31480.1 and GAK29980.1 and GAK29985.1 and GAK30512.1 and GAK29931.1 and GAK29984.1 and GAK30574.1 and GAK30983.1 and GAK30506.1 and GAK29974.1 and GAK30511.1 and GAK30190.1 and GAK30893.1 and GAK30912.1 and GAK29982.1 and GAK30513.1 and GAK29972.1 and GAK30643.1 and GAK29966.1 and GAK31713.1 and GAK29983.1 and GAK30952.1 and (GAK30272.1 or GAK29945.1) and GAK31283.1 and GAK29978.1 and GAK30659.1 and GAK31274.1 and GAK29975.1 and GAK30681.1 and GAK29941.1 and GAK29970.1 and GAK30292.1 and GAK30389.1 and GAK29971.1 and GAK30933.1 and GAK29962.1 and GAK31477.1 and GAK31410.1 and GAK31275.1 and GAK29968.1 and GAK29958.1 and GAK31623.1 and GAK31400.1 and GAK31837.1 and GAK30666.1 and GAK31478.1 and GAK31409.1 and GAK29960.1 and GAK29979.1 and GAK30019.1 and GAK29976.1 and GAK31735.1 and GAK29973.1) or GAK29939.1 or GAK31754.1 or GAK29942.1

100. 14-methyl-3-oxo-pentadecanoyl-ACP:NADP+ oxidoreductase, EC 1.1.1.0
   14-methyl-3-oxo-pentadecanoyl-ACP + NADPH + H+ <=> 14-methyl-3-hydroxy-pentadecanoyl-ACP + NADP  (cytosol)
   Genes: GAK30966.1

101. polyphosphate kinase, EC 2.7.4.1
   ATP + Phosphate <=> ADP + PPi  (cytosol)
   Genes: GAK30012.1

102. 6-methyl-3-oxo-octanoyl-ACP:NADP+ oxidoreductase, EC 1.1.1.0
   6-methyl-3-oxo-octanoyl-ACP + NADPH + H+ <=> NADP + 6-methyl-3-hydroxy-octanoyl-ACP  (cytosol)
   Genes: GAK30966.1

103. 6-methyl-3-hydroxy-octanoyl-ACP hydro-lyase, EC 4.2.1.0
   6-methyl-3-hydroxy-octanoyl-ACP <=> 6-methyl-trans-oct-2-enoyl-ACP + H2O  (cytosol)
   Genes: GAK31682.1 or GAK31673.1

104. N-Acetyl-D-glucosamine(anhydrous)N-Acetylmuramyl-tripeptide amidase
   N-Acetyl-D-glucosamine(anhydrous)N-Acetylmuramyl-tripeptide + H2O <=> L-alanine-D-glutamate-meso-2,6-diaminoheptanedioate + N-Acetyl-D-glucosamine(anhydrous)N-Acetylmuramic acid  (cytosol)
   Genes: GAK30234.1 or GAK30259.1 or GAK30555.1 or GAK31747.1

105. anhydrous-N-Acetylmuramyl-tripeptide amidase
   1,6-anhydrous-N-Acetylmuramyl-tripeptide + H2O <=> 1,6-anhydrous-N-Acetylmuramate + L-alanine-D-glutamate-meso-2,6-diaminoheptanedioate  (cytosol)
   Genes: GAK30234.1 or GAK30259.1 or GAK30555.1 or GAK31747.1

106. anhydrous-N-Acetylmuramyl-tetrapeptide amidase
   1,6-anhydrous-N-Acetylmuramyl-tetrapeptide + H2O <=> L-alanine-D-glutamate-meso-2,6-diaminoheptanedioate-D-alanine + 1,6-anhydrous-N-Acetylmuramate  (cytosol)
   Genes: GAK30234.1 or GAK30259.1 or GAK30555.1 or GAK31747.1

107. N-Acetyl-D-glucosamine(anhydrous)N-Acetylmuramyl-tetrapeptide amidase
   N-Acetyl-D-glucosamine(anhydrous)N-Acetylmuramyl-tetrapeptide + H2O <=> L-alanine-D-glutamate-meso-2,6-diaminoheptanedioate-D-alanine + N-Acetyl-D-glucosamine(anhydrous)N-Acetylmuramic acid  (cytosol)
   Genes: GAK30234.1 or GAK30259.1 or GAK30555.1 or GAK31747.1

108. 12-methyl-3-oxo-tetra-decanoyl-ACP:NADP+ oxidoreductase, EC 1.1.1.0
   12-methyl-3-oxo-tetra-decanoyl-ACP + NADPH + H+ <=> NADP + 12-methyl-3-hydroxy-tetra-decanoyl-ACP  (cytosol)
   Genes: GAK30966.1

109. 12-methyl-3-hydroxy-tetra-decanoyl-ACP hydro-lyase, EC 4.2.1.0
   12-methyl-3-hydroxy-tetra-decanoyl-ACP <=> 12-methyl-trans-tetra-dec-2-enoyl-ACP + H2O  (cytosol)
   Genes: GAK31682.1 or GAK31673.1

110. isohexadecanoyl-Diacylglycerol kinase, EC 2.7.1.107
   1,2-Diisohexadecanoyl-sn-glycerol + ATP => ADP + 1,2-diisohexadecanoyl-sn-glycerol 3-phosphate  (cytosol)
   Genes: GAK30267.1

111. isohexadecanoyl-phosphatidate cytidylyltransferase, EC 2.7.7.41
   1,2-diisohexadecanoyl-sn-glycerol 3-phosphate + CTP => CDP-1,2-diisohexadecanoylglycerol + PPi + H+  (cytosol)
   Genes: GAK31613.1

112. diacylglycerol kinase (n-C18:0), EC 2.7.1.107
   1,2-Diacyl-sn-glycerol dioctadecanoyl + ATP => ADP + 1,2-dioctadecanoyl-sn-glycerol 3-phosphate  (cytosol)
   Genes: GAK30267.1

113. CDP-diacylglycerol synthetase (n-C18:0), EC 2.7.7.41
   1,2-dioctadecanoyl-sn-glycerol 3-phosphate + CTP => CDP-1,2-dioctadecanoylglycerol + PPi + H+  (cytosol)
   Genes: GAK31613.1

114. 14-methyl-3-oxo-hexa-decanoyl-ACP:NADP+ oxidoreductase, EC 1.1.1.0
   14-methyl-3-oxo-hexa-decanoyl-ACP + NADPH + H+ <=> 14-methyl-3-hydroxy-hexa-decanoyl-ACP + NADP  (cytosol)
   Genes: GAK30966.1

115. 1-Deoxy-D-xylulose kinase, EC 2.7.1.-
   1-Deoxy-D-xylulose + ATP => 1-deoxy-D-xylulose5-phosphate + ADP + H+  (cytosol)
   Genes: GAK31356.1

116. 3-Phospho-D-glyceroyl phosphate phosphohydrolase, EC 3.6.1.7
   H2O + 1,3-Bisphospho-D-glycerate => Phosphate + H+ + 3-Phosphoglycerate  (cytosol)
   Genes: GAK30108.1

117. 11-methyl-3-oxo-dodecanoyl-ACP:NADP+ oxidoreductase, EC 1.1.1.0
   11-methyl-3-oxo-dodecanoyl-ACP + NADPH + H+ <=> 11-methyl-3-hydroxy-dodecanoyl-ACP + NADP  (cytosol)
   Genes: GAK30966.1

118. 15-methyl-3-oxo-hexa-decanoyl-ACP:NADP+ oxidoreductase, EC 1.1.1.0
   15-methyl-3-oxo-hexa-decanoyl-ACP + NADPH + H+ <=> 15-methyl-3-hydroxy-hexa-decanoyl-ACP + NADP  (cytosol)
   Genes: GAK30966.1

119. isoheptadecanoyl-Diacylglycerol kinase, EC 2.7.1.107
   1,2-Diisoheptadecanoyl-sn-glycerol + ATP <=> 1,2-diisoheptadecanoyl-sn-glycerol 3-phosphate + ADP  (cytosol)
   Genes: GAK30267.1

120. isoheptadecanoyl-phosphatidate cytidylyltransferase, EC 2.7.7.41
   CTP + 1,2-diisoheptadecanoyl-sn-glycerol 3-phosphate => PPi + H+ + CDP-1,2-diisoheptadecanoylglycerol  (cytosol)
   Genes: GAK31613.1

121. 3-hydroxyacyl-[acyl-carrier-protein] dehydratase (n-C18:0), EC 4.2.1.61
   R-3-Hydroxyoctadecanoyl-acyl-carrierprotein- <=> trans-octadec-2-enoyl-[acyl-carrier protein] + H2O  (cytosol)
   Genes: GAK31682.1 or GAK31673.1

122. citrate oxaloacetate-lyase (forming acetate from the pro-S carboxymethyl group of citrate), EC 4.1.3.6
   Citrate <=> Oxaloacetate + Acetate  (cytosol)
   Genes: GAK30841.1 or GAK30840.1 or GAK30839.1

123. 3-Oxooctodecanoyl-ACP:malonyl-[acyl-carrier-protein] C-acyltransferase (decarboxylating), EC 2.3.1.0
   hexadecanoyl-acp + Malonyl-acyl-carrierprotein- => CO2 + ACP + 3-Oxooctodecanoyl-ACP  (cytosol)
   Genes: GAK31680.1

124. 3-Hydroxyoctodecanoyl-ACP:NADP+ oxidoreductase, EC 1.1.1.0
   3-Oxooctodecanoyl-ACP + NADPH + H+ <=> 3-Hydroxyoctodecanoyl-ACP + NADP  (cytosol)
   Genes: GAK30966.1 or GAK31679.1

125. trans-Octodec-2-enoyl-ACP hydro-lyase, EC 4.2.1.0
   3-Hydroxyoctodecanoyl-ACP <=> trans-Octodec-2-enoyl-ACP + H2O  (cytosol)
   Genes: GAK31682.1 or GAK31673.1

126. anteisopentadecanoyl-Diacylglycerol kinase, EC 2.7.1.107
   1,2-Dianteisopentadecanoyl-sn-glycerol + ATP <=> ADP + 1,2-dianteisopentadecanoyl-sn-glycerol 3-phosphate  (cytosol)
   Genes: GAK30267.1

127. anteisopentadecanoyl-phosphatidate cytidylyltransferase, EC 2.7.7.41
   1,2-dianteisopentadecanoyl-sn-glycerol 3-phosphate + CTP => PPi + H+ + CDP-1,2-dianteisopentadecanoylglycerol  (cytosol)
   Genes: GAK31613.1

128. 5'-nucleotidase (dIMP), EC 3.1.3.5
   dIMP + H2O => Deoxyinosine + Phosphate  (cytosol)
   Genes: GAK31103.1

129. trehalose 6-phosphate:phosphate b-D-glucosyltransferase, EC 2.4.1.216
   Trehalose 6-phosphate + Phosphate <=> D-glucose-6-phosphate + beta-D-Glucose 1-phosphate  (cytosol)
   Genes: GAK30423.1

130. 9-methyl-3-oxo-decanoyl-ACP:NADP+ oxidoreductase, EC 1.1.1.0
   9-methyl-3-oxo-decanoyl-ACP + NADPH + H+ <=> 9-methyl-3-hydroxy-decanoyl-ACP + NADP  (cytosol)
   Genes: GAK30966.1

131. 9-methyl-3-hydroxy-decanoyl-ACP hydro-lyase, EC 4.2.1.0
   9-methyl-3-hydroxy-decanoyl-ACP <=> 9-methyl-trans-dec-2-enoyl-ACP + H2O  (cytosol)
   Genes: GAK31682.1 or GAK31673.1

132. isotetradecanoyl-lipoteichoic acid synthesis (n=24), linked, glucose substituted, EC 2.4.1.52
   24 UDP-glucose + Isotetradecanoyllipoteichoic acid (n=24), linked, unsubstituted <=> Isotetradecanoyllipoteichoic acid (n=24), linked, glucose substituted + 24 UDP  (cytosol)
   Genes: GAK30973.1 or GAK30972.1 or GAK31697.1 or GAK30566.1 or GAK31182.1

133. isohexadecanoyl-lipoteichoic acid synthesis (n=24), linked, glucose substituted, EC 2.4.1.52
   24 UDP-glucose + Isohexadecanoyllipoteichoic acid (n=24), linked, unsubstituted <=> Isohexadecanoyllipoteichoic acid (n=24), linked, glucose substituted + 24 UDP  (cytosol)
   Genes: GAK30973.1 or GAK30972.1 or GAK31697.1 or GAK30566.1 or GAK31182.1

134. 3-Hydroxy-2-methylpropanoate:NAD+ oxidoreductase, EC 1.1.1.31
   3-Hydroxyisobutyrate + NAD <=> 3-Oxo-2-methylpropanoate + NADH + H+  (cytosol)
   Genes: GAK30294.1

135. Dihydrolipoamide:NAD+ oxidoreductase, EC 1.8.1.4
   NAD + Dihydrolipoamide <=> NADH + H+ + Lipoamide  (cytosol)
   Genes: GAK31236.1

136. murein D,D-endopeptidase (murein4px4px4p) (periplasm)
   three disacharide linked murein units (tetrapeptide crosslinked tetrapeptide (A2pm->D-ala) & tetrapeptide corsslinked tetrapeptide (A2pm->D-ala)) (middle of chain) + H2O <=> three disacharide linked murein units (tetrapeptide crosslinked tetrapeptide (A2pm->D-ala), one uncrosslinked tetrapaptide) (middle of chain)  (cytosol)
   Genes: GAK30334.1 or GAK31071.1 or GAK31145.1 or GAK30358.1

137. diacylglycerol kinase (n-C12:0), EC 2.7.1.107
   1,2-Diacyl-sn-glycerol didodecanoyl + ATP => ADP + 1,2-didodecanoyl-sn-glycerol 3-phosphate  (cytosol)
   Genes: GAK30267.1

138. CDP-diacylglycerol synthetase (n-C12:0), EC 2.7.7.41
   1,2-didodecanoyl-sn-glycerol 3-phosphate + CTP => CDP-1,2-didodecanoylglycerol + PPi + H+  (cytosol)
   Genes: GAK31613.1

139. 6-methyl-3-oxo-heptanoyl-ACP:NADP+ oxidoreductase, EC 1.1.1.0
   6-methyl-3-oxo-heptanoyl-ACP + NADPH + H+ <=> 6-methyl-3-hydroxy-heptanoyl-ACP + NADP  (cytosol)
   Genes: GAK30966.1

140. Undecaprenyl-diphospho-N-acetylmuramoyl-(N-acetylglucosamine)-, EC 6.3.1.2
   ATP + NH3 + Undecaprenyl-diphospho-N-acetylmuramoyl--N-acetylglucosamine-L-ala-D-glu-meso-2-6-diaminopimeloyl-D-ala-D-ala => Undecaprenyl-diphospho-N-acetylmuramoyl-(N-acetylglucosamine)-L-alanyl-D-glutaminyl-meso-2,6-diaminopimeloyl-D-alanyl-D-alanine + ADP + Phosphate + H+  (cytosol)
   Genes: GAK31740.1

141. 3-hydroxyacyl-[acyl-carrier-protein] dehydratase (n-C14:1), EC 4.2.1.61
   (R)-3-hydroxy-cis-myristol-7-eoyl-[acyl-carrier protein] <=> trans-3-cis-7-myristoleoyl-[acyl-carrier protein] + H2O  (cytosol)
   Genes: GAK31682.1 or GAK31673.1

142. 8-methyl-3-oxo-decanoyl-ACP:NADP+ oxidoreductase, EC 1.1.1.0
   8-methyl-3-oxo-decanoyl-ACP + NADPH + H+ <=> 8-methyl-3-hydroxy-decanoyl-ACP + NADP  (cytosol)
   Genes: GAK30966.1

143. 4-methyl-3-oxo-hexanoyl-ACP:NADP+ oxidoreductase, EC 1.1.1.0
   4-methyl-3-oxo-hexanoyl-ACP + NADPH + H+ <=> 4-methyl-3-hydroxy-hexanoyl-ACP + NADP  (cytosol)
   Genes: GAK30966.1

144. isotetradecanoyl-Diacylglycerol kinase, EC 2.7.1.107
   1,2-Diisotetradecanoyl-sn-glycerol + ATP <=> ADP + 1,2-diisotetradecanoyl-sn-glycerol 3-phosphate  (cytosol)
   Genes: GAK30267.1

145. isotetradecanoyl-phosphatidate cytidylyltransferase, EC 2.7.7.41
   1,2-diisotetradecanoyl-sn-glycerol 3-phosphate + CTP => CDP-1,2-diisotetradecanoylglycerol + PPi + H+  (cytosol)
   Genes: GAK31613.1

146. 10-methyl-3-oxo-dodecanoyl-ACP:NADP+ oxidoreductase, EC 1.1.1.0
   10-methyl-3-oxo-dodecanoyl-ACP + NADPH + H+ <=> 10-methyl-3-hydroxy-dodecanoyl-ACP + NADP  (cytosol)
   Genes: GAK30966.1

147. 12-methyl-3-oxo-tridecanoyl-ACP:NADP+ oxidoreductase, EC 1.1.1.0
   12-methyl-3-oxo-tridecanoyl-ACP + NADPH + H+ <=> 12-methyl-3-hydroxy-tridecanoyl-ACP + NADP  (cytosol)
   Genes: GAK30966.1

148. polyphosphate kinase, EC 2.7.4.1
   ATP + PPi + H+ <=> ADP + Triphosphate  (cytosol)
   Genes: GAK30012.1

149. adenylate kinase (Inorganic triphosphate)
   Triphosphate + AMP <=> ADP + PPi  (cytosol)
   Genes: GAK29964.1

150. diacylglycerol kinase (n-C14:0), EC 2.7.1.107
   1,2-Diacyl-sn-glycerol ditetradecanoyl + ATP => ADP + 1,2-ditetradecanoyl-sn-glycerol 3-phosphate  (cytosol)
   Genes: GAK30267.1

151. CDP-diacylglycerol synthetase (n-C14:0), EC 2.7.7.41
   1,2-ditetradecanoyl-sn-glycerol 3-phosphate + CTP => PPi + H+ + CDP-1,2-ditetradecanoylglycerol  (cytosol)
   Genes: GAK31613.1

152. diacylglycerol kinase (n-C16:1), EC 2.7.1.107
   1,2-Diacyl-sn-glycerol dihexadec-9-enoyl + ATP => ADP + 1,2-dihexadec-9-enoyl-sn-glycerol 3-phosphate  (cytosol)
   Genes: GAK30267.1

153. CDP-diacylglycerol synthetase (n-C16:1), EC 2.7.7.41
   1,2-dihexadec-9-enoyl-sn-glycerol 3-phosphate + CTP => CDP-1,2-dihexadec-9-enoylglycerol + PPi + H+  (cytosol)
   Genes: GAK31613.1

154. rxn04132
   5-Hydroxyisourate + H2O => CO2 + H+ + (R)-Allantoin  (cytosol)

155. rxn04133
   H2O + 5-Hydroxyisourate => CO2 + H+ + Allantoin  (cytosol)

156. RXN-13329
   NH3 + Glyoxalate => Iminoglycine + H2O  (cytosol)

157. rxn12008, EC 2.5.1.-
   all-trans-Heptaprenyl diphosphate + Isopentenyldiphosphate => Farnesylfarnesylgeraniol + PPi + H+  (cytosol)

158. O-Succinylbenzoyl-CoA 1,4-dihydroxy-2-naphthoate-lyase, EC 4.1.3.36
   Succinylbenzoyl-CoA => CoA + 1-4-Dihydroxy-2-naphthoate  (cytosol)

159. TECA4S
   30 UDP-N-acetyl-D-galactosamine + H2O + 30 UDP-glucose => 30 UDP + 30 H+ + 30 UMP + tcam  (cytosol)

160. nitrite Reductase (Ubiquinole-8, periplasm)
   2 H2O + NH3 + 3 Ubiquinone-8 => Nitrite + 2 H+ + 3 Ubiquinol-8  (cytosol)

161. stearoyl-UDP-glucosyltransferase (monoglucosyl)
   UDP-glucose + 1,2-Diacyl-sn-glycerol dioctadecanoyl => Monoglucosyl-1,2 distearoylglycerol + UDP  (cytosol)

162. stearoyl-UDP-glucosyltransferase (diglucosyl)
   UDP-glucose + Monoglucosyl-1,2 distearoylglycerol => UDP + Diglucosyl-1,2 distearoylglycerol  (cytosol)

163. stearoyl-lipoteichoic acid synthesis (n=24), linked, unsubstituted, EC 2.7.8.12
   24 CDPglycerol + Diglucosyl-1,2 distearoylglycerol => 24 CMP + 24 H+ + Stearoyllipoteichoic acid (n=24), linked, unsubstituted  (cytosol)

164. stearoyl-lipoteichoic acid synthesis (n=24), linked, glucose substituted, EC 2.4.1.52
   Stearoyllipoteichoic acid (n=24), linked, unsubstituted + 24 UDP-glucose <=> Stearoyllipoteichoic acid (n=24), linked, glucose substituted + 24 UDP  (cytosol)
   Genes: GAK30973.1 or GAK30972.1 or GAK31697.1 or GAK30566.1 or GAK31182.1

165. stearoyl-lipoteichoic acid synthesis (n=24), linked, N-acetylglucosamine substituted, EC 2.7.8.-
   24 UDP-N-acetylglucosamine + Stearoyllipoteichoic acid (n=24), linked, unsubstituted => 24 UDP + Stearoyllipoteichoic acid (n=24), linked, N-acetyl-D-glucosamine  (cytosol)

166. Adenosine 3',5'-bisphosphate 3'-phosphohydrolase, EC 3.1.3.7
   H2O + Adenosine 3-5-bisphosphate => Phosphate + AMP  (cytosol)

167. Thiosulfate:ferricytochrome-c oxidoreductase, EC 1.8.2.2
   2 H+ + 2 Cytochrome c2+ + Tetrathionate => 2 H2S2O3 + 2 Cytochrome c3+  (cytosol)

168. 1,4-alpha-glucan-branching enzyme
   Phosphate + Glycogen => Glucose-1-phosphate + glycogen(n-1)  (cytosol)

169. CDP-glycerol:poly(glycerophosphate) glycerophosphotransferase, EC 2.7.8.12
   45 CDPglycerol + N-Acetyl-beta-D-mannosaminyl-1,4-N-acetyl-D- glucosaminyldiphosphoundecaprenol => 45 CMP + 45 H+ + Prenol-45n teichoic acid  (cytosol)

170. Poly(glycerol-phosphate) alpha-glucosyltransferase, EC 2.4.1.52
   Prenol-45n teichoic acid + 45 UDP-glucose <=> 45 UDP + Prenol-45n teichoic acid-glucose substituted  (cytosol)
   Genes: GAK30973.1 or GAK30972.1 or GAK31697.1 or GAK30566.1

171. pyruvate carboxylase
   H2O + ATP + CO2 + Pyruvate => ADP + Phosphate + Oxaloacetate + 2 H+  (cytosol)

172. 3-oxoacyl-[acyl-carrier-protein] reductase
   NADPH + H+ + 3-oxotetradecanoyl-acp => 3-hydroxytetradecanoyl-acp + NADP  (cytosol)

173. 3-hydroxyacyl-[acyl-carrier-protein] dehydrase
   3-hydroxytetradecanoyl-acp => H2O + (2E)-Tetradecenoyl-[acp]  (cytosol)

174. CYSTATHIONASE-RXN
   H2O + (2R)-2-azaniumyl-4-{[(2R)-2-azaniumyl-2-carboxylatoethyl]sulfanyl}butanoate => L-Cysteine + L-Homoserine  (cytosol)

175. trehalose 6-phosphate:phosphate b-D-glucosyltransferase, EC 2.4.1.216
   Phosphate + Trehalose 6-phosphate => 6-O-phosphonato-alpha-D-glucopyranose + beta-D-Glucose 1-phosphate  (cytosol)

176. D-glucose-6-phosphate:NADP+ 1-oxidoreductase, EC 1.1.1.49
   NADP + 6-O-phosphonato-alpha-D-glucopyranose => NADPH + H+ + 6-phospho-D-glucono-1-5-lactone  (cytosol)

177. biotin-carboxyl-carrier-protein:carbon-dioxide ligase (ADP-forming), EC 6.3.4.14
   H2CO3 + Holo-[carboxylase] + ATP => Carboxybiotin-carboxyl-carrier protein + ADP + Phosphate + H+  (cytosol)
   Genes: GAK31681.1 and GAK30899.1 and GAK31683.1

178. Acetyl-CoA:carbon-dioxide ligase (ADP-forming), EC 6.4.1.2
   Acetyl-CoA + Carboxybiotin-carboxyl-carrier protein => Malonyl-CoA + Holo-[carboxylase]  (cytosol)
   Genes: GAK31685.1 and GAK31684.1

179. NADH dehydrogenase (menaquinone-8 & 0 protons), EC 1.6.5.3
   NADH + Menaquinone 8 + H+ => NAD + Menaquinol 8  (cytosol)
   Genes: GAK30528.1 or GAK29937.1

180. fumarate reductase, EC 1.3.99.1
   Fumarate + Menaquinol 8 <=> Succinate + Menaquinone 8  (cytosol)
   Genes: GAK31508.1

181. fumarate reductase, EC 1.3.99.1
   Fumarate + 2-Demethylmenaquinol 8 <=> Succinate + 2-Demethylmenaquinone 8  (cytosol)
   Genes: GAK31508.1

182. quinone reductase, EC 1.6.5.2, 1.6.5.3
   2-Demethylmenaquinone 8 + NADH + H+ => 2-Demethylmenaquinol 8 + NAD  (cytosol)
   Genes: GAK30528.1 or GAK29937.1

183. S-adenosylmethione:2-demethylmenaquinone methyltransferase
   S-Adenosyl-L-methionine + 2-Demethylmenaquinone 8 => S-Adenosyl-homocysteine + H+ + Menaquinone 8  (cytosol)